One subsystem of AGORA2 Enterococcus faecalis SF24413, a genome-scale metabolic model of Enterococcus faecalis SF24413, version 2.01: 4 reactions and 5 genes.

- Citrate -> Acetate + Oxaloacetate in the cytosol. Citrate Lyase (EC 4.1.3.6), encoded by UCC_RS17920 or UCC_RS17915 or UCC_RS17925.
- L-malate + NAD+ <-> H+ + NADH + Oxaloacetate in the cytosol. Malate Dehydrogenase (EC 1.1.1.299, 1.1.1.37), encoded by 1158619.3.304_38.peg.
- Fumarate + Ubiquinol-8 -> Ubiquinone-8 + Succinate in the cytosol. fumarate reductase (EC 1.3.99.1), no gene assigned.
- FAD + Succinate <-> FADH2 + Fumarate in the cytosol. succinate dehydrogenase (EC 1.3.5.2), encoded by UCC_RS13785.

Subsystem: Citric acid cycle